GABA shunt in Homo sapiens
Subsystem of S1SBMLmodel (Benjamin-Reyes-S/MitoCore-curation-workflow), a genome-scale metabolic model of Homo sapiens. It holds 4 reactions and 4 genes.

1. GLUDC L-Glutamate --> 4-Aminobutanoate + CO2 (GLUDC), EC 4.1.1.15
   H [cytosol] + L-Glutamate [cytosol] + 0.00458253 prot_pool pseudometabolite for unmeasured proteins [autoPACMEN] => CO2 [cytosol] + 4-Aminobutanoate [cytosol]
   Genes: GAD2 or GAD1

2. r0178 Succinate semialdehyde + NAD+ + H2O --> Succinate + NADH + H+ (r0178_GPRSPLIT_1), EC 1.2.1.24
   H2O [mitochondrion] + NAD [mitochondrion] + Succinate semialdehyde [mitochondrion] + 2.04605e-07 Pseudo-metabolite of protein ENSG00000112294 [sMOMENT] + 1.17065e-05 prot_pool pseudometabolite for unmeasured proteins [autoPACMEN] => 2 H [mitochondrion] + NADH [mitochondrion] + Succinate [mitochondrion]
   Genes: ALDH5A1

3. ABTArm 4-Aminobutanoate + 2-Oxoglutarate --> Succinate semialdehyde + L-Glutamate (ABTArm_GPRSPLIT_1_TG_forward), EC 2.6.1.19
   2-Oxoglutarate [mitochondrion] + 4-Aminobutanoate [mitochondrion] + 5.86029e-06 Pseudo-metabolite of protein ENSG00000183044 [sMOMENT] + 0.000330749 prot_pool pseudometabolite for unmeasured proteins [autoPACMEN] => L-Glutamate [mitochondrion] + Succinate semialdehyde [mitochondrion]
   Genes: ABAT

4. ABTArm 4-Aminobutanoate + 2-Oxoglutarate --> Succinate semialdehyde + L-Glutamate (ABTArm_GPRSPLIT_1_TG_reverse), EC 2.6.1.19
   L-Glutamate [mitochondrion] + Succinate semialdehyde [mitochondrion] + 1.17166e-05 Pseudo-metabolite of protein ENSG00000183044 [sMOMENT] + 0.000661275 prot_pool pseudometabolite for unmeasured proteins [autoPACMEN] => 2-Oxoglutarate [mitochondrion] + 4-Aminobutanoate [mitochondrion]
   Genes: ABAT

Genes: GAD2, GAD1, ALDH5A1, ABAT